AGORA2 Parabacteroides merdae CL03T12C32: Galactose metabolism
Organism: Parabacteroides merdae CL03T12C32
9 reactions and 50 genes.
Reactions are grouped by the subsystem they have in other AGORA2 strains.

- 2-Dehydro-3-deoxy-D-galactonate 6-phosphate ⇌ Glyceraldehyde 3-phosphate + Pyruvate in the cytoplasm. 2-dehydro-3-deoxy-6-phosphogalactonate aldolase (EC 4.1.2.21), encoded by WP_005648063.1 or HMPREF1060_RS18830. MetaNetX MNXR55208.
- D-Galactonate → 2-Dehydro-3-deoxy-D-galactonate + Water in the cytoplasm. galactonate dehydratase (EC 4.2.1.6), encoded by WP_005645060.1 or WP_005645060.1. MetaNetX MNXR2500.
- 3-Ketolactose + Water ⇌ 3-Keto-beta-D-galactose + beta D-glucose in the cytoplasm. 3-Ketolactose galactohydrolase, encoded by HMPREF1060_RS15370 or HMPREF1060_RS15320 or WP_005648286.1 or HMPREF1060_RS12625 or HMPREF1060_RS00725 or WP_005648394.1 or HMPREF1060_RS19625 or HMPREF1060_RS09140 or HMPREF1060_RS09110 or HMPREF1060_RS15685 or WP_005647062.1 or HMPREF1060_RS20500 or HMPREF1060_RS19060 or WP_005645055.1 or HMPREF1060_RS13890 or HMPREF1060_RS02040 or WP_005645087.1 or HMPREF1060_RS05400 or HMPREF1060_RS19090 or WP_005643969.1 or HMPREF1060_RS09155 or HMPREF1060_RS08855 or HMPREF1060_RS13790 or WP_005646482.1 or WP_005642264.1 or HMPREF1060_RS19925 or HMPREF1060_RS19930 or WP_005645088.1 or WP_005648121.1 or HMPREF1060_RS09170 or WP_005645083.1 or HMPREF1060_RS09165 or WP_005646983.1 or HMPREF1060_RS16695 or WP_005646513.1 or HMPREF1060_RS09080 or lacZ [WP_005640749.1] or HMPREF1060_RS05790 or HMPREF1060_RS08740 or WP_005648614.1.
- Water + Lactose → D-Galactose + D-glucose in the cytoplasm. b-galactosidase (EC 3.2.1.23), encoded by HMPREF1060_RS19625 or HMPREF1060_RS09110 or HMPREF1060_RS09140 or WP_005648286.1 or HMPREF1060_RS12625 or HMPREF1060_RS00725 or WP_005648394.1 or HMPREF1060_RS15370 or HMPREF1060_RS15320 or HMPREF1060_RS09155 or HMPREF1060_RS08855 or HMPREF1060_RS13790 or WP_005646482.1 or HMPREF1060_RS19925 or WP_005642264.1 or HMPREF1060_RS05400 or WP_005645087.1 or HMPREF1060_RS19090 or WP_005643969.1 or HMPREF1060_RS20500 or HMPREF1060_RS19060 or WP_005645055.1 or HMPREF1060_RS13890 or HMPREF1060_RS02040 or HMPREF1060_RS15685 or WP_005647062.1 or WP_005645083.1 or HMPREF1060_RS09165 or WP_005646983.1 or HMPREF1060_RS09170 or WP_005648121.1 or HMPREF1060_RS19930 or WP_005645088.1 or WP_005648614.1 or HMPREF1060_RS08740 or HMPREF1060_RS05790 or WP_005646513.1 or HMPREF1060_RS16695 or HMPREF1060_RS09080 or lacZ [WP_005640749.1] or HMPREF1060_RS05400 or WP_005645087.1 or WP_005643969.1 or HMPREF1060_RS19090 or HMPREF1060_RS09155 or HMPREF1060_RS13790 or HMPREF1060_RS08855 or WP_005646482.1 or HMPREF1060_RS19925 or WP_005642264.1 or HMPREF1060_RS15685 or WP_005647062.1 or HMPREF1060_RS20500 or HMPREF1060_RS19060 or WP_005645055.1 or HMPREF1060_RS13890 or HMPREF1060_RS02040 or HMPREF1060_RS19625 or HMPREF1060_RS09110 or HMPREF1060_RS09140 or HMPREF1060_RS15320 or HMPREF1060_RS15370 or WP_005648286.1 or HMPREF1060_RS12625 or HMPREF1060_RS00725 or WP_005648394.1 or HMPREF1060_RS08740 or HMPREF1060_RS05790 or WP_005648614.1 or WP_005646513.1 or HMPREF1060_RS16695 or HMPREF1060_RS09080 or lacZ [WP_005640749.1] or HMPREF1060_RS09170 or WP_005645083.1 or HMPREF1060_RS09165 or WP_005646983.1 or HMPREF1060_RS19930 or WP_005645088.1 or WP_005648121.1. MetaNetX MNXR93705.
- ATP + D-Galactose → ADP + D-galactopyranose 1-phosphate + proton in the cytoplasm. Galactokinase (EC 2.7.1.6), encoded by HMPREF1060_RS01670 or WP_005642557.1. MetaNetX MNXR32659.
- D-galactopyranose 1-phosphate + UDPglucose ⇌ D-Glucose 1-phosphate + UDP-D-galactose(2-) in the cytoplasm. UDPglucose-Hexose-1-Phosphate Uridylyltransferase (EC 2.7.7.12), no gene assigned. KEGG R00955; MetaNetX MNXR105090.
- D-Glucose 1-phosphate + proton + UTP ⇌ Diphosphate + UDPglucose in the cytoplasm. UTP-Glucose-1-Phosphate Uridylyltransferase (EC 2.7.7.9), no gene assigned. MetaNetX MNXR69105.
- UDPglucose ⇌ UDP-D-galactose(2-) in the cytoplasm. UDPglucose 4-Epimerase (EC 5.1.3.2), encoded by HMPREF1060_RS19720 or DY317_RS02980 [WP_005642513.1] or WP_005648314.1 or WP_005642857.1. KEGG R00291; MetaNetX MNXR105057.
- 1,4-Lactone + Water ⇌ 4-Hydroxyacid + proton in the cytoplasm. 1,4-Lactone hydroxyacylhydrolase, encoded by WP_005647932.1.